1126011.4 (emmamglass/PATHGENN): Glycine, serine and threonine metabolism
Organism: Listeria monocytogenes 07PF0776
25 reactions and 34 genes.
The model file names no subsystems; reactions are grouped by the subsystem or pathway that their identifiers have in BiGG, VMH, KEGG or MetaCyc, so a group may be only a fragment of its pathway.
Identifiers like lmf:LMOf2365_1244 are KEGG genes, often of other species, which seem to stand in for this genome's matching genes.

- ATP + L-Aspartate <=> 4-Phospho-L-aspartate + ADP in the cytosol. Aspartate Kinase (EC 2.7.2.4), encoded by lmf:LMOf2365_1244 or lmf:LMOf2365_2345 or lmf:LMOf2365_1455.
- NADPH + H+ + 4-Phospho-L-aspartate <=> NADP + Phosphate + L-Aspartate4-semialdehyde in the cytosol. Aspartate-Semialdehyde Dehydrogenase (EC 1.2.1.11), encoded by kci:CKCE_0405 or lmf:LMOf2365_1456.
- NAD + L-Homoserine <=> L-Aspartate4-semialdehyde + NADH + H+ in the cytosol. Homoserine Dehydrogenase (EC 1.1.1.3), encoded by lmf:LMOf2365_2520.
- NADP + L-Homoserine <=> NADPH + H+ + L-Aspartate4-semialdehyde in the cytosol. Homoserine Dehydrogenase (EC 1.1.1.3), encoded by lmf:LMOf2365_2520.
- L-Allothreonine <=> Acetaldehyde + Glycine in the cytosol. Rxn0-5234.M.Chlamyexp.L-Allo-Threonine (EC 4.1.2.48, 4.1.2.49, 4.1.2.5), encoded by lcp:LC55x_3629.
- L-Serine + Tetrahydrofolate <=> Glycine + 5-10-Methylenetetrahydrofolate + H2O in the cytosol. 5,10-Methylenetetrahydrofolate:glycine hydroxymethyltransferase (EC 2.1.2.1), encoded by lmf:LMOf2365_2512 or rgl:CS053_14505.
- L-Threonine <=> Glycine + Acetaldehyde in the cytosol. Threonine Aldolase (EC 4.1.2.5), encoded by lcp:LC55x_3629.
- Glycine + H+ + Lipoylprotein <=> S-Aminomethyldihydrolipoylprotein + CO2 in the cytosol. Glycine-Cleavage Complex (Lipoylprotein), Mitochondrial (EC 1.4.4.2), encoded by lmc:Lm4b_01357 or lmc:Lm4b_01358.
- Tetrahydrofolate + S-Aminomethyldihydrolipoylprotein <=> NH3 + 5-10-Methylenetetrahydrofolate + Dihydrolipolprotein in the cytosol. S-Aminomethyldihydrolipoylprotein:(6S)-Tetrahydrofolate Aminomethyltransferase (Ammonia-Forming) (EC 2.1.2.10), encoded by lmc:Lm4b_01356.
- Dihydrolipolprotein + NAD <=> Lipoylprotein + NADH + H+ in the cytosol. dihydrolipoylprotein:NAD+ oxidoreductase (EC 1.8.1.4), encoded by lmoe:BN418_1273 or lmf:LMOf2365_1388.
- Creatine + H2O => Urea + Sarcosine in the cytosol. Creatine amidinohydrolase (EC 3.5.3.3), encoded by sace:GIY23_15095 or mamo:A6B35_32655.
- NAD + Glycerate <=> Hydroxypyruvate + NADH + H+ in the cytosol. D-Glycerate Dehydrogenase (EC 1.1.1.26, 1.1.1.29, 1.1.1.81), encoded by kge:TQ33_0084 or lmc:Lm4b_00084.
- phosphoserine + 2-Oxoglutarate <=> 3-Phosphonooxypyruvate + L-Glutamate in the cytosol. 3Php Transaminase (EC 2.6.1.52), encoded by lmf:LMOf2365_2816.
- NAD + 3-Phosphoglycerate <=> NADH + H+ + 3-Phosphonooxypyruvate in the cytosol. Phosphoglycerate Dehydrogenase (EC 1.1.1.95), encoded by lmc:Lm4b_02797.
- H2O + phosphoserine => Phosphate + L-Serine in the cytosol. L-O-Phosphoserine phosphohydrolase (EC 3.1.3.3), encoded by fpl:Ferp_0598 or paee:R70331_02005 or bsy:I653_06750 or obj:EIO64_02585.
- L-Serine + H+ + H2S <=> H2O + L-Cysteine in the cytosol. L-Serine Hydro-Lyase (Adding Hydrogen Sulfide, L-Cysteine-Forming) (EC 4.2.1.22), encoded by pbf:CFX0092_A0187.
- L-Serine + Homocysteine <=> H2O + (2R)-2-azaniumyl-4-{[(2R)-2-azaniumyl-2-carboxylatoethyl]sulfanyl}butanoate in the cytosol. CYSTATHIONINE-BETA-SYNTHASE-RXN (EC 4.2.1.22), encoded by pbf:CFX0092_A0187.
- L-Serine => NH3 + Pyruvate in the cytosol. L-Serine Ammonia-Lyase (EC 4.2.1.13, 4.3.1.17, 4.3.1.19), encoded by lmf:LMOf2365_1840 or lmr:LMR479A_1923 or lmp:MUO_10175.
- L-Serine + Indoleglycerol phosphate <=> H2O + L-Tryptophan + Glyceraldehyde3-phosphate in the cytosol. Tryptophan Synthase (EC 4.2.1.20), encoded by lmf:LMOf2365_1650 or lmf:LMOf2365_1649.
- Betaine aldehyde + H2O + NAD <=> BET + NADH + 2 H+ in the cytosol. Betaine-Aldehyde Dehydrogenase (EC 1.2.1.8), encoded by apra:G3A50_06285.
- H2O + NADP + Betaine aldehyde <=> NADPH + 2 H+ + BET in the cytosol. P-Cumic Alcohol:Nadp+ Oxidoreductase (EC 1.2.1.8), encoded by apra:G3A50_06285.
- ATP + L-Homoserine => O-Phospho-L-homoserine + ADP + H+ in the cytosol. ATP:L-homoserine O-phosphotransferase (EC 2.7.1.39), encoded by lmc:Lm4b_02514.
- H2O + O-Phospho-L-homoserine => Phosphate + L-Threonine in the cytosol. O-Phospho-L-homoserine phospho-lyase (adding water) (EC 4.2.3.1, 4.2.99.2), encoded by lmf:LMOf2365_2519.
- L-Threonine => NH3 + 2-Oxobutyrate in the cytosol. L-serine dehydratase (EC 4.3.1.19), encoded by lmp:MUO_10175.
- (2S)-2-acetamido-4-aminobutanoate + H2O <=> L-2,4-Diaminobutyrate + Acetate in the cytosol. N2-acetyl-L-2,4-diaminobutanoate amidohydrolase (EC 3.5.1.-, 3.5.1.125), encoded by daa:AKL17_0185.

Genes: lmf:LMOf2365_2512, rgl:CS053_14505, lmf:LMOf2365_1244, lmf:LMOf2365_2345, lmf:LMOf2365_1455, lcp:LC55x_3629, sace:GIY23_15095, mamo:A6B35_32655, lmoe:BN418_1273, lmf:LMOf2365_1388, kge:TQ33_0084, lmc:Lm4b_00084, lmf:LMOf2365_2816, fpl:Ferp_0598, paee:R70331_02005, bsy:I653_06750, obj:EIO64_02585, pbf:CFX0092_A0187, lmf:LMOf2365_1840, lmr:LMR479A_1923, lmp:MUO_10175, lmc:Lm4b_01357, lmc:Lm4b_01358, lmf:LMOf2365_2520, apra:G3A50_06285, lmc:Lm4b_02797, kci:CKCE_0405, lmf:LMOf2365_1456, lmc:Lm4b_01356, lmc:Lm4b_02514, lmf:LMOf2365_1650, lmf:LMOf2365_1649, lmf:LMOf2365_2519, daa:AKL17_0185